Mada85 (Talon-Jost/SynCom): trehalose biosynthesis III
Organism: an organism or community that the file does not name
6 reactions.

reaction | equation | compartment | EC | gene rule | PMID
rxn02004_c0: Trehalose-6-phosphate phosphohydrolase | H2O + Trehalose 6-phosphate → Phosphate + TRHL | cytosol | 3.1.3.12 | - | -
rxn26560_c0: 6-O-mycolyl-trehalose-6-phosphatase | H2O + 6-O-mycolyl-trehalose-6-phosphate-c0 → Phosphate + alpha,alpha'-Trehalose 6-mycolate | cytosol | 3.1.3.12 | - | -
rxn26561_c0: 6-O-cis-methoxy-mycolyl-trehalose-6-phosphatase | H2O + 6-O-cis-methoxy-mycolyl-trehalose 6-phosphate → Phosphate + trehalose-cis-methoxy-mono-mycolate | cytosol | 3.1.3.12 | - | -
rxn26562_c0: 6-O-trans-methoxy-mycolyl-trehalose-6-phosphatase | H2O + 6-O-trans-methoxy-mycolyl-trehalose 6-phosphate → Phosphate + trehalose-trans-methoxy-mono-mycolate | cytosol | 3.1.3.12 | - | -
rxn26563_c0: 6-O-cis-keto-mycolyl-trehalose-6-phosphatase | H2O + 6-O-cis-keto-mycolyl-trehalose 6-phosphate → Phosphate + trehalose-cis-keto-mono-mycolate | cytosol | 3.1.3.12 | - | -
rxn26564_c0: 6-O-trans-keto-mycolyl-trehalose-6-phosphatase | H2O + 6-O-trans-keto-mycolyl-trehalose 6-phosphate → Phosphate + trehalose-trans-keto-mono-mycolate | cytosol | 3.1.3.12 | - | -